. (ModelSEED/MicrobiomeNotebooks): Amino sugar and nucleotide sugar metabolism
Organism: Alistipes ihumii AP11
12 reactions and 10 genes.
The model file names no subsystems; reactions are grouped by the subsystem or pathway that their identifiers have in BiGG, VMH, KEGG or MetaCyc, so a group may be only a fragment of its pathway.

1. UDP-N-acetyl-D-glucosamine 2-epimerase, EC 3.2.1.183, 5.1.3.14
   H2O + UDP-N-acetylglucosamine -> UDP + N-Acetyl-D-mannosamine  (cytosol)
   Genes: BCGFLB_07940 or BCGFLB_11500

2. N-acetylmuramate 6-phosphate hydro-lyase (N-acetyl-D-glucosamine 6-phosphate forming), EC 4.2.1.126
   H2O + MurNAc 6-phosphate <-> H+ + D-Lactate + N-Acetyl-D-glucosamine 6-phosphate  (cytosol)
   Genes: BCGFLB_11025

3. N-Acetyl-D-glucosamine 1-phosphate 1,6-phosphomutase, EC 5.4.2.3
   N-Acetyl-D-glucosamine 6-phosphate -> N-Acetyl-D-glucosamine1-phosphate  (cytosol)

4. UDP-N-acetyl-D-glucosamine 2-epimerase, EC 5.1.3.14
   UDP-N-acetylglucosamine <-> UDP-N-acetyl-D-mannosamine  (cytosol)
   Genes: BCGFLB_07940 or BCGFLB_11500

5. UDP-N-acetyl-D-mannosamine:NAD+ 1-oxidoreductase, EC 1.1.1.-, 1.1.1.336
   H2O + 2 NAD + UDP-N-acetyl-D-mannosamine <-> 2 NADH + 3 H+ + UDP-N-acetyl-D-mannosaminouronate  (cytosol)
   Genes: BCGFLB_11495 or BCGFLB_11495

6. UDP-N-acetylmuramate:NADP+ oxidoreductase, EC 1.1.1.158, 1.3.1.98
   NADP + UDP-MurNAc <-> NADPH + H+ + UDP-N-acetylglucosamine enolpyruvate  (cytosol)
   Genes: BCGFLB_05420 or BCGFLB_05420

7. Phosphoenolpyruvate:UDP-N-acetyl-D-glucosamine 1-carboxyvinyl-transferase, EC 2.5.1.7
   UDP-N-acetylglucosamine + Phosphoenolpyruvate -> Phosphate + UDP-N-acetylglucosamine enolpyruvate  (cytosol)
   Genes: BCGFLB_07460

8. chitobiose N-acetylglucosaminohydrolase, EC 3.2.1.52
   H2O + Chitobiose -> 2 N-Acetyl-D-glucosamine  (cytosol)
   Genes: BCGFLB_05480

9. D-Glucosamine 1-phosphate 1,6-phosphomutase, EC 5.4.2.10
   D-Glucosamine1-phosphate <-> D-Glucosamine phosphate  (cytosol)
   Genes: BCGFLB_03520

10. D-glucosamine-6-phosphate aminohydrolase (ketol isomerizing), EC 3.5.99.6
   H2O + D-Glucosamine phosphate -> NH3 + D-fructose-6-phosphate  (cytosol)
   Genes: BCGFLB_00895 or BCGFLB_00900

11. N-Acetyl-D-glucosamine-6-phosphate amidohydrolase, EC 3.5.1.25
   Acetate + D-Glucosamine phosphate -> H2O + N-Acetyl-D-glucosamine 6-phosphate  (cytosol)

12. UDP-N-acetyl-D-glucosamine 4-epimerase, EC 5.1.3.2, 5.1.3.7
   UDP-N-acetylglucosamine -> UDP-N-acetyl-D-galactosamine  (cytosol)

Genes: BCGFLB_07940, BCGFLB_11500, BCGFLB_11025, BCGFLB_11495, BCGFLB_00895, BCGFLB_00900, BCGFLB_05420, BCGFLB_07460, BCGFLB_05480, BCGFLB_03520